Path2Models BMID000000141301: Xylene degradation
Organism: Deinococcus proteolyticus (strain ATCC 35074 / DSM 20540 / JCM 6276 / NBRC 101906 / NCIMB 13154 / VKM Ac-1939 / CCM 2703)
7 reactions and 4 genes.
The model assigns no subsystems; reactions are grouped by the KEGG pathway of their KEGG reaction, so a group may be only a fragment of its pathway. Arrows are two-way because the pipeline did not curate directions.

1. acetaldehyde:NAD+ oxidoreductase (CoA-acetylating), EC 1.2.1.10
   H(+) + NADH(2-) + acetyl-CoA(4-) <=> CoA + acetaldehyde + NAD(+)  (intracellular)
   Genes: MetaCyc_GCFA_2271_MONOMER

2. R05247, EC 1.13.11.-, 1.14.12.-
   H(+) + NADH(2-) + dioxygen + p-cumate <=> cis-5,6-dihydroxy-4-isopropylcyclohexa-1,3-dienecarboxylate + NAD(+)  (intracellular)
   Genes: Deipr_0604

3. 3-Methylcatechol:oxygen 2,3-oxidoreductase(decyclizing), EC 1.13.11.-, 1.13.11.2
   H(+) + 2-Hydroxy-6-keto-2,4-heptadienoate <=> 3-methylcatechol + dioxygen  (intracellular)
   Genes: MetaCyc_GCFA_2675_MONOMER

4. 4-Methylcatechol:oxygen 2,3-oxidoreductase(decyclizing), EC 1.13.11.2
   H(+) + 2-Hydroxy-5-methyl-cis,cis-muconic semialdehyde <=> dioxygen + 4-methylcatechol  (intracellular)
   Genes: MetaCyc_GCFA_2675_MONOMER

5. R05297, EC 4.2.1.132, 4.2.1.80
   2-Hydroxy-cis-hex-2,4-dienoate + H2O <=> 4-hydroxy-2-oxohexanoate  (intracellular)
   Genes: MetaCyc_GCFA_2195_MONOMER

6. R05298, EC 4.1.3.-, 4.1.3.39
   pyruvate + propanal <=> 4-hydroxy-2-oxohexanoate  (intracellular)

7. R02601, EC 4.2.1.-, 4.2.1.80
   H2O + 2-Hydroxy-2,4-pentadienoate <=> 4-hydroxy-2-oxopentanoate  (intracellular)
   Genes: MetaCyc_GCFA_2195_MONOMER

Genes: Deipr_0604, MetaCyc_GCFA_2271_MONOMER, MetaCyc_GCFA_2675_MONOMER, MetaCyc_GCFA_2195_MONOMER